One subsystem of 1196180.3 (emmamglass/PATHGENN), a genome-scale metabolic model of Listeria monocytogenes serotype 1/2a str. 02-5993: 3 reactions and 5 genes.
The model file names no subsystems; reactions are grouped by the subsystem or pathway that their identifiers have in BiGG, VMH, KEGG or MetaCyc, so a group may be only a fragment of its pathway.
The model names genes by KEGG entries, such as lmo:lmo2351. These are probably homologs, not this organism's own genes.

1. R08911, EC 5.1.3.-
   Butirosin B <-> Butirosin A  (cytosol)
   Genes: ag:BAE07069

2. FMN reductase, EC 1.5.1.-, 1.5.1.29, 1.5.1.38
   NADPH + FMN + H+ <-> NADP + FMNH2  (cytosol)
   Genes: lmo:lmo2351 or lmr:LMR479A_0316 or lmn:LM5578_1017 or lmn:LM5578_2314

3. FMNH2:NAD+ oxidoreductase, EC 1.5.1.-, 1.5.1.29, 1.5.1.39
   NAD + FMNH2 <-> NADH + FMN + H+  (cytosol)
   Genes: lmn:LM5578_2314

Subsystem: Butirosin and neomycin biosynthesis